Purine metabolism in Chlamydia trachomatis serovar E (strain E/150)
Subsystem of Path2Models BMID000000142286, a genome-scale metabolic model of Chlamydia trachomatis serovar E (strain E/150). It holds 48 reactions and 38 genes.
The model assigns no subsystems; reactions are grouped by the KEGG pathway of their KEGG reaction, so a group may be only a fragment of its pathway. Arrows are two-way because the pipeline did not curate directions.

- pyruvate + ATP <=> H(+) + ADP + phosphoenolpyruvate in the intracellular. ATP:pyruvate 2-O-phosphotransferase (EC 2.7.1.40), encoded by E150_01740 or E150_02655 or MetaCyc_GJU4_351_MONOMER.
- H(+) + pyruvate + GTP <=> H(+) + GDP(2-) + phosphoenolpyruvate in the intracellular. GTP:pyruvate 2-O-phosphotransferase (EC 2.7.1.40), encoded by E150_01740 or E150_02655.
- thioredoxin + GDP(2-) <=> thioredoxin disulfide + H2O + dGDP in the intracellular. 2'-Deoxyguanosine 5'-diphosphate:oxidized-thioredoxin 2'-oxidoreductase (EC 1.17.4.1), encoded by E150_04435 or E150_04440 or MetaCyc_GJU4_880_MONOMER or MetaCyc_GJU4_881_MONOMER.
- dGDP + ADP <=> ATP + dGMP(2-) in the intracellular. ATP:dGMP phosphotransferase (EC 2.7.4.12, 2.7.4.8), encoded by E150_00160.
- H2O + dGMP(2-) <=> 2'-deoxyguanosine + phosphate in the intracellular. 2'-Deoxyguanosine 5'-monophosphate phosphohydrolase (EC 3.1.3.2, 3.1.3.31, 3.1.3.5, 3.1.3.6, 3.6.1.11), encoded by E150_01130.
- H(+) + dGMP(2-) + ADP <=> ATP + 2'-deoxyguanosine in the intracellular. ATP:deoxyguanosine 5'-phosphotransferase (EC 2.7.1.113, 2.7.1.74), encoded by E150_01130.
- H2O + dGTP(3-) <=> H(+) + diphosphate(3-) + dGMP(2-) in the intracellular. 2'-Deoxyguanosine 5'-triphosphate diphosphohydrolase (EC 3.5.4.25, 3.6.1.-, 3.6.1.19, 3.6.1.23, 3.6.1.55, 3.6.1.56), encoded by E150_03200.
- ATP + A 3'-phosphopolynucleotide <=> diphosphate(3-) + A 3'-phosphopolynucleotide in the intracellular. ATP:polynucleotide adenylyltransferase (EC 2.7.7.19, 2.7.7.48, 2.7.7.6), encoded by E150_01625 or E150_01630 or E150_02690.
- A 3'-phosphopolynucleotide + phosphate <=> A 3'-phosphopolynucleotide + ADP in the intracellular. polyribonucleotide:phosphate adenylyltransferase (EC 2.7.7.8), encoded by E150_04515.
- A 3'-phosphopolynucleotide + phosphate <=> GDP(2-) + A 3'-phosphopolynucleotide in the intracellular. polyribonucleotide:phosphate guanylyltransferase (EC 2.7.7.8), encoded by E150_04515.
- A 3'-phosphopolynucleotide + GTP <=> diphosphate(3-) + A 3'-phosphopolynucleotide in the intracellular. GTP:RNA guanylyltransferase (DNA-directed) (EC 2.7.7.48, 2.7.7.6), encoded by E150_01625 or E150_01630 or E150_02690.
- diphosphate(3-) + DNA <=> dATP + DNA in the intracellular. Deoxyadenosine 5'-triphosphate:DNA deoxynucleotidyltransferase (DNA-directed) (EC 2.7.7.7), encoded by E150_00250 or E150_00405 or E150_00975 or E150_01360 or E150_01750 or E150_02610 or E150_02835 or E150_02880.
- ATP + dADP <=> dATP + ADP in the intracellular. ATP:dADP phosphotransferase (EC 2.7.4.6), encoded by E150_02655 or E150_01740 or MetaCyc_GJU4_531_MONOMER.
- pyruvate + dATP <=> H(+) + dADP + phosphoenolpyruvate in the intracellular. dATP:pyruvate 2-O-phosphotransferase (EC 2.7.1.40), encoded by E150_01740 or E150_02655.
- thioredoxin + ADP <=> thioredoxin disulfide + H2O + dADP in the intracellular. 2'-Deoxyadenosine 5'-diphosphate:oxidized-thioredoxin 2'-oxidoreductase (EC 1.17.4.1), encoded by E150_04435 or E150_04440 or MetaCyc_GJU4_880_MONOMER or MetaCyc_GJU4_881_MONOMER.
- dADP + ADP <=> ATP + dAMP in the intracellular. ATP:dAMP phosphotransferase (EC 2.7.4.11, 2.7.4.3), encoded by E150_00680.
- H2O + dAMP <=> 2'-deoxyadenosine + phosphate in the intracellular. 2'-Deoxyadenosine 5'-monophosphate phosphohydrolase (EC 3.1.3.5), encoded by E150_01130.
- H(+) + dAMP + ADP <=> ATP + 2'-deoxyadenosine in the intracellular. ATP:deoxyadenosine 5'-phosphotransferase (EC 2.7.1.74, 2.7.1.76), encoded by E150_01130.
- pyruvate + dGTP(3-) <=> H(+) + dGDP + phosphoenolpyruvate in the intracellular. dGTP:pyruvate 2-O-phosphotransferase (EC 2.7.1.40), encoded by E150_01740 or E150_02655.
- H(+) + ATP + dGDP <=> dGTP(3-) + ADP in the intracellular. ATP:dGDP phosphotransferase (EC 2.7.4.6), encoded by E150_02655 or E150_01740 or MetaCyc_GJU4_531_MONOMER.
- diphosphate(3-) + DNA <=> dGTP(3-) + DNA in the intracellular. Deoxyguanosine 5'-triphosphate:DNA deoxynucleotidyltransferase (DNA-directed) (EC 2.7.7.7), encoded by E150_00250 or E150_00405 or E150_00975 or E150_01360 or E150_01750 or E150_02610 or E150_02835 or E150_02880.
- H2O + ITP(3-) <=> H(+) + diphosphate(3-) + IMP(2-) in the intracellular. Inosine 5'-triphosphate pyrophosphohydrolase (EC 3.6.1.-, 3.6.1.19, 3.6.1.8), encoded by E150_03200.
- inosine + phosphate <=> IMP(2-) + H2O in the intracellular. Inosine 5'-monophosphate phosphohydrolase (EC 3.1.3.1, 3.1.3.31, 3.1.3.5), encoded by E150_01130 or MetaCyc_GJU4_229_MONOMER.
- H(+) + NADH(2-) + 5'-xanthylate(2-) <=> IMP(2-) + H2O + NAD(+) in the intracellular. IMP:NAD+ oxidoreductase (EC 1.1.1.205), no gene assigned.
- H(+) + IMP(2-) + L-aspartate(1-) + GTP <=> 2 H(+) + GDP(2-) + N(6)-(1,2-dicarboxylatoethyl)-AMP(4-) + phosphate in the intracellular. IMP:L-aspartate ligase (GDP-forming) (EC 6.3.4.4), no gene assigned.
- AMP + fumarate(2-) <=> N(6)-(1,2-dicarboxylatoethyl)-AMP(4-) in the intracellular. N6-(1,2-dicarboxyethyl)AMP AMP-lyase (fumarate-forming) (EC 4.3.2.2), no gene assigned.
- H(+) + GMP(3-) + ATP <=> GDP(2-) + ADP in the intracellular. ATP:GMP phosphotransferase (EC 2.7.4.8), encoded by E150_00160 or MetaCyc_GJU4_31_MONOMER.
- H(+) + GTP + ADP <=> ATP + GDP(2-) in the intracellular. ATP:GDP phosphotransferase (EC 2.7.4.6, 2.7.4.8), encoded by E150_02655 or E150_01740 or MetaCyc_GJU4_531_MONOMER.
- H2O + GTP <=> H(+) + diphosphate(3-) + GMP(3-) in the intracellular. GTP diphosphohydrolase (diphosphate-forming) (EC 3.5.4.25, 3.6.1.19, 3.6.1.55, 3.6.1.8, 3.6.1.9), encoded by E150_03200.
- guanosine + phosphate <=> GMP(3-) + H2O in the intracellular. Guanosine 5'-monophosphate phosphohydrolase (EC 3.1.3.1, 3.1.3.2, 3.1.3.25, 3.1.3.31, 3.1.3.5, 3.1.3.6, 3.6.1.11), encoded by E150_01130 or MetaCyc_GJU4_229_MONOMER.
- guanine + 5-phosphoribosyl diphosphate <=> diphosphate(3-) + GMP(3-) in the intracellular. GMP:diphosphate 5-phospho-alpha-D-ribosyltransferase (EC 2.4.2.22, 2.4.2.7, 2.4.2.8), no gene assigned.
- H2O + 5'-xanthylate(2-) + ATP + L-glutamine zwitterion <=> 2 H(+) + diphosphate(3-) + GMP(3-) + AMP + L-glutamate in the intracellular. Xanthosine-5'-phosphate:L-glutamine amido-ligase (AMP-forming) (EC 6.3.4.1, 6.3.5.2), no gene assigned.
- 2 H(+) + diphosphate(3-) + GMP(3-) + AMP <=> NH4(+) + 5'-xanthylate(2-) + ATP in the intracellular. Xanthosine-5'-phosphate:ammonia ligase (AMP-forming) (EC 6.3.4.1, 6.3.5.2), no gene assigned.
- H2O + 5'-xanthylate(2-) <=> xanthosine + phosphate in the intracellular. Xanthosine 5'-phosphate phosphohydrolase (EC 3.1.3.5), encoded by E150_01130 or MetaCyc_GJU4_229_MONOMER.
- H(+) + diphosphate(3-) + 5'-xanthylate(2-) <=> XTP(3-) + H2O in the intracellular. XTP pyrophosphohydrolase (EC 3.6.1.-, 3.6.1.19), encoded by E150_03200.
- dITP + H2O <=> H(+) + diphosphate(3-) + dIMP in the intracellular. 2'-Deoxyinosine-5'-triphosphate pyrophosphohydrolase (EC 3.6.1.-, 3.6.1.19), encoded by E150_03200.
- adenine + 5-phosphoribosyl diphosphate <=> diphosphate(3-) + AMP in the intracellular. AMP:diphosphate phospho-D-ribosyltransferase (EC 2.4.2.7, 2.4.2.8), no gene assigned.
- ATP + ADP <=> ATP + ADP in the intracellular. ATP:ADP phosphatransferase (EC 2.4.2.12, 2.7.4.6, 3.6.4.10), encoded by E150_02655 or E150_01740.
- AMP + ATP <=> 2 ADP in the intracellular. ATP:AMP phosphotransferase (EC 2.7.4.3), encoded by E150_00680 or MetaCyc_GJU4_132_MONOMER.
- H(+) + ATP + IDP <=> ITP(3-) + ADP in the intracellular. ATP:IDP phosphotransferase (EC 2.7.4.6), encoded by E150_02655.
- dIDP + ATP <=> dITP + ADP in the intracellular. ATP:dIDP phosphotransferase (EC 2.7.4.6), encoded by E150_02655.
- H2O + ATP <=> H(+) + ADP + phosphate in the intracellular. ATP phosphohydrolase (EC 3.6.3.6), encoded by E150_01575 or E150_01580 or E150_01585 or E150_01590 or E150_01595 or E150_01605 or MetaCyc_GJU4_935_MONOMER or MetaCyc_GJU4_641_MONOMER.
- H(+) + 3'-phosphoadenosine-5'-phosphosulfate + ADP <=> adenosine 5'-phosphosulfate + ATP in the intracellular. ATP:adenylylsulfate 3'-phosphotransferase (EC 2.7.1.25), encoded by E150_04130.
- H(+) + AMP + ADP <=> adenosine + ATP in the intracellular. ATP:adenosine 5'-phosphotransferase (EC 2.7.1.20, 2.7.1.74), encoded by E150_01130.
- adenosine + phosphate <=> AMP + H2O in the intracellular. Adenosine 5'-monophosphate phosphohydrolase (EC 3.1.3.1, 3.1.3.2, 3.1.3.31, 3.1.3.5, 3.1.3.6, 3.6.1.11, 3.6.1.5, 3.6.1.9), encoded by E150_01130 or MetaCyc_GJU4_229_MONOMER.
- adenosine + phosphate <=> adenine + alpha-D-ribose 1-phosphate(2-) in the intracellular. Adenosine:phosphate alpha-D-ribosyltransferase (EC 2.4.2.1, 2.4.2.28), no gene assigned.
- adenine + D-ribose 5-phosphate <=> AMP + H2O in the intracellular. AMP phosphoribohydrolase (EC 3.2.2.4), encoded by E150_04005 or MetaCyc_GJU4_799_MONOMER.
- guanine + alpha-D-ribose 1-phosphate(2-) <=> guanosine + phosphate in the intracellular. guanosine:phosphate alpha-D-ribosyltransferase (EC 2.4.2.1, 2.4.2.15), no gene assigned.

Genes: E150_01740, E150_02655, MetaCyc_GJU4_351_MONOMER, E150_04435, E150_04440, MetaCyc_GJU4_880_MONOMER, MetaCyc_GJU4_881_MONOMER, E150_04515, E150_01625, E150_01630, E150_02690, E150_00250, E150_00405, E150_00975, E150_01360, E150_01750, E150_02610, E150_02835, E150_02880, MetaCyc_GJU4_531_MONOMER, E150_00680, MetaCyc_GJU4_132_MONOMER, E150_01130, MetaCyc_GJU4_229_MONOMER, E150_04005, MetaCyc_GJU4_799_MONOMER, E150_00160, MetaCyc_GJU4_31_MONOMER, E150_03200, E150_01575, E150_01580, E150_01585, E150_01590, E150_01595, E150_01605, MetaCyc_GJU4_935_MONOMER, MetaCyc_GJU4_641_MONOMER, E150_04130